A KEGG organism pathway
Organism: Mycobacterium paragordonae (Prokaryotes > Bacteria > Actinomycetota > Mycobacterium)
Projected from a reference pathway through KEGG orthologs, so not all of it need apply to this organism.

[Reaction sequence 1]
(1) D-Fructose 6-phosphate => D-Glucosamine 6-phosphate. L-Glutamine + D-Fructose 6-phosphate <=> L-Glutamate + D-Glucosamine 6-phosphate (R00768, EC 2.6.1.16). Catalysed by glutamine---fructose-6-phosphate transaminase (isomerizing): glmS (C0J29_06145).
(2) D-Glucosamine 6-phosphate => alpha-D-Glucosamine 1-phosphate. alpha-D-Glucosamine 1-phosphate <=> D-Glucosamine 6-phosphate (R02060, EC 5.4.2.10). Catalysed by phosphoglucosamine mutase: C0J29_06110.
(3) alpha-D-Glucosamine 1-phosphate => N-Acetyl-alpha-D-glucosamine 1-phosphate. Acetyl-CoA + alpha-D-Glucosamine 1-phosphate <=> CoA + N-Acetyl-alpha-D-glucosamine 1-phosphate (R05332, EC 2.3.1.157). Catalysed by bifunctional UDP-N-acetylglucosamine pyrophosphorylase / glucosamine-1-phosphate N-acetyltransferase: glmU (C0J29_24600).
(4) N-Acetyl-alpha-D-glucosamine 1-phosphate => UDP-N-acetyl-alpha-D-glucosamine. UTP + N-Acetyl-alpha-D-glucosamine 1-phosphate <=> Diphosphate + UDP-N-acetyl-alpha-D-glucosamine (R00416, EC 2.7.7.23). Catalysed by bifunctional UDP-N-acetylglucosamine pyrophosphorylase / glucosamine-1-phosphate N-acetyltransferase: glmU.
(5) UDP-N-acetyl-alpha-D-glucosamine => UDP-N-acetyl-3-(1-carboxyvinyl)-D-glucosamine. Phosphoenolpyruvate + UDP-N-acetyl-alpha-D-glucosamine <=> UDP-N-acetyl-3-(1-carboxyvinyl)-D-glucosamine + Orthophosphate (R00660, EC 2.5.1.7). Catalysed by UDP-N-acetylglucosamine 1-carboxyvinyltransferase: murA (C0J29_22410).
(6) UDP-N-acetyl-3-(1-carboxyvinyl)-D-glucosamine => UDP-N-acetylmuramate. UDP-N-acetylmuramate + NAD+ <=> UDP-N-acetyl-3-(1-carboxyvinyl)-D-glucosamine + NADH + H+ (R03191, EC 1.3.1.98). Catalysed by UDP-N-acetylmuramate dehydrogenase: C0J29_04440. Alternatively: UDP-N-acetylmuramate + NADP+ <=> UDP-N-acetyl-3-(1-carboxyvinyl)-D-glucosamine + NADPH + H+ (R03192, EC 1.3.1.98). Catalysed by UDP-N-acetylmuramate dehydrogenase: C0J29_04440.

[Reaction sequence 2]
(1) alpha-D-Glucose => alpha-D-Glucose 6-phosphate. ATP + alpha-D-Glucose <=> ADP + alpha-D-Glucose 6-phosphate (R01786, EC 2.7.1.2). Catalysed by glucokinase: C0J29_05405. Alternatively: Polyphosphate + alpha-D-Glucose <=> Polyphosphate + alpha-D-Glucose 6-phosphate (R02189, EC 2.7.1.63). Catalysed by polyphosphate glucokinase: C0J29_11520.
(2) alpha-D-Glucose 6-phosphate => D-Glucose 1-phosphate. D-Glucose 1-phosphate <=> alpha-D-Glucose 6-phosphate (R00959, EC 5.4.2.2). Catalysed by phosphoglucomutase: C0J29_09100.
(3) D-Glucose 1-phosphate => UDP-glucose. UTP + D-Glucose 1-phosphate <=> Diphosphate + UDP-glucose (R00289, EC 2.7.7.9). Catalysed by UTP--glucose-1-phosphate uridylyltransferase: C0J29_24930.

[Reaction sequence 3]
(1) D-Glucose 1-phosphate => dTDP-glucose. dTTP + D-Glucose 1-phosphate <=> Diphosphate + dTDP-glucose (R02328, EC 2.7.7.24). Catalysed by glucose-1-phosphate thymidylyltransferase: rfbA (C0J29_03475).
(2) dTDP-glucose => dTDP-4-oxo-6-deoxy-D-glucose. dTDP-glucose <=> dTDP-4-oxo-6-deoxy-D-glucose + H2O (R06513, EC 4.2.1.46). Catalysed by dTDP-glucose 4,6-dehydratase: rfbB (C0J29_06000).
(3) dTDP-4-oxo-6-deoxy-D-glucose <=> dTDP-4-dehydro-beta-L-rhamnose (R06514, EC 5.1.3.13). Catalysed by dTDP-4-dehydrorhamnose 3,5-epimerase: rfbC (C0J29_05995).
(4) dTDP-4-dehydro-beta-L-rhamnose => dTDP-L-rhamnose. dTDP-L-rhamnose + NADP+ <=> dTDP-4-dehydro-beta-L-rhamnose + NADPH + H+ (R02777, EC 1.1.1.133). Catalysed by dTDP-4-dehydrorhamnose reductase: rfbD (C0J29_07105).

[Reaction sequence 4]
(1) D-Fructose 6-phosphate <=> D-Mannose 6-phosphate. D-Mannose 6-phosphate <=> D-Fructose 6-phosphate (R00772, EC 5.3.1.8). Catalysed by mannose-6-phosphate isomerase: manA (C0J29_07170).
(2) D-Mannose 6-phosphate <=> D-Mannose 1-phosphate (R01818, EC 5.4.2.8). Catalysed by phosphomannomutase: C0J29_06830, C0J29_07160.
(3) D-Mannose 1-phosphate => GDP-mannose. GTP + D-Mannose 1-phosphate <=> Diphosphate + GDP-mannose (R00885, EC 2.7.7.13). Catalysed by mannose-1-phosphate guanylyltransferase: C0J29_07115.

[Reaction sequence 5]
(1) alpha-D-Galactose => alpha-D-Galactose 1-phosphate. ATP + alpha-D-Galactose <=> ADP + alpha-D-Galactose 1-phosphate (R01092, EC 2.7.1.6). Catalysed by galactokinase: C0J29_09190.
(2) alpha-D-Galactose 1-phosphate => UDP-alpha-D-galactose. UDP-glucose + alpha-D-Galactose 1-phosphate <=> D-Glucose 1-phosphate + UDP-alpha-D-galactose (R00955, EC 2.7.7.12). Catalysed by UDPglucose--hexose-1-phosphate uridylyltransferase: galT (C0J29_09195).

[Reaction sequence 6]
(1) GDP-mannose => GDP-4-dehydro-6-deoxy-D-mannose. GDP-mannose <=> GDP-4-dehydro-6-deoxy-D-mannose + H2O (R00888, EC 4.2.1.47). Catalysed by GDPmannose 4,6-dehydratase: gmd (C0J29_13135).
(2) GDP-4-dehydro-6-deoxy-D-mannose => GDP-L-fucose. GDP-L-fucose + NADP+ <=> GDP-4-dehydro-6-deoxy-D-mannose + NADPH + H+ (R05692, EC 1.1.1.271). Catalysed by GDP-L-fucose synthase: C0J29_13140.

[Reaction sequence 7]
(1) UDP-glucose => UDP-glucuronate. UDP-glucose + H2O + 2 NAD+ <=> UDP-glucuronate + 2 NADH + 2 H+ (R00286, EC 1.1.1.22). Catalysed by UDPglucose 6-dehydrogenase: C0J29_03430.
(2) UDP-glucuronate <=> UDP-D-galacturonate (R01385, EC 5.1.3.6). Catalysed by UDP-glucuronate 4-epimerase: C0J29_16555.

[Reaction sequence 8]
(1) UDP-glucose <=> UDP-alpha-D-galactose (R00291, EC 5.1.3.2). Catalysed by UDP-glucose 4-epimerase: C0J29_04545, C0J29_10530, C0J29_28180.
(2) UDP-alpha-D-galactose <=> UDP-alpha-D-galactofuranose (R00505, EC 5.4.99.9). Catalysed by UDP-galactopyranose mutase: glf (C0J29_29660).

[Reaction sequence 9 (genes listed for only part of it)]
(1) D-Glucose 1-phosphate => CDP-glucose. CTP + D-Glucose 1-phosphate <=> Diphosphate + CDP-glucose (R00956, EC 2.7.7.33). Catalysed by glucose-1-phosphate cytidylyltransferase: C0J29_24725.
(2) CDP-glucose => CDP-4-dehydro-6-deoxy-D-glucose. CDP-glucose <=> CDP-4-dehydro-6-deoxy-D-glucose + H2O (R02426, EC 4.2.1.45). Catalysed by CDP-glucose 4,6-dehydratase: rfbG (C0J29_13105).
(3) CDP-4-dehydro-6-deoxy-D-glucose => CDP-4-dehydro-3,6-dideoxy-D-glucose. Reaction R03391 or R03392. No gene is listed for this step.
(4) CDP-4-dehydro-3,6-dideoxy-D-glucose => CDP-abequose. Reaction R08711. No gene is listed for this step.

[Further reactions]
Sedoheptulose 7-phosphate <=> D-glycero-beta-D-manno-Heptose 7-phosphate (R05645, EC 5.3.1.28). Catalysed by D-sedoheptulose 7-phosphate isomerase: C0J29_10780.
Sedoheptulose 7-phosphate <=> D-glycero-alpha-D-manno-Heptose 7-phosphate (R09769, EC 5.3.1.28). Catalysed by D-sedoheptulose 7-phosphate isomerase: C0J29_10780.
D-Glucose 1-phosphate => ADP-glucose. ATP + D-Glucose 1-phosphate <=> Diphosphate + ADP-glucose (R00948, EC 2.7.7.27). Catalysed by glucose-1-phosphate adenylyltransferase: glgC (C0J29_23195).
dTDP-6-deoxy-beta-L-talose <=> dTDP-L-rhamnose (R10279, EC 5.1.3.25). Catalysed by dTDP-L-rhamnose 4-epimerase: C0J29_04760.
alpha-D-Glucose 6-phosphate <=> D-Fructose 6-phosphate (R13199, EC 5.3.1.9). Catalysed by glucose-6-phosphate isomerase: C0J29_25120.
UDP-L-arabinose <=> UDP-L-arabinofuranose (R09009, EC 5.4.99.9). Catalysed by UDP-galactopyranose mutase: glf.
D-Fructose => D-Fructose 6-phosphate. ATP + D-Fructose <=> ADP + D-Fructose 6-phosphate (R00760, EC 2.7.1.4). Catalysed by fructokinase: C0J29_25210.

This pathway is Biosynthesis of nucleotide sugars - Mycobacterium paragordonae.
KEGG pathway mpag01250
Class: Pathway map

[Modules complete in this genome]
UDP-Glc biosynthesis, Glc => UDP-Glc (M00549)
UDP-Gal biosynthesis, Gal => UDP-Gal (M00554)
dTDP-L-Rha biosynthesis, Glc-1P => dTDP-L-Rha (M00793)
UDP-GlcNAc biosynthesis, prokaryotes, Fru-6P => UDP-GlcNAc (M00909)
UDP-MurNAc biosynthesis, Fru-6P => UDP-MurNAc (M00995)
GDP-L-Fuc biosynthesis, GDP-Man => GDP-L-Fuc (M01016)
UDP-GlcA/GalA biosynthesis, UDP-Glc => UDP-GlcA => UDP-GalA (M00999)
UDP-Galf biosynthesis, UDP-Glc => UDP-Galf (M01004)
GDP-Man biosynthesis, Fru-6P => GDP-Man (M01000)
